One subsystem of Path2Models BMID000000140973, a genome-scale metabolic model of Allochromatium vinosum (strain ATCC 17899 / DSM 180 / NBRC 103801 / D): 5 reactions and 8 genes.
The model assigns no subsystems; reactions are grouped by the KEGG pathway of their KEGG reaction, so a group may be only a fragment of its pathway. Arrows are two-way because the pipeline did not curate directions.

- H2O + citraconate(2-) <=> D-erythro-3-methylmalate(2-) in the intracellular. R03898 (EC 4.2.1.35), encoded by Alvin_1607 or Alvin_1608.
- NADH(2-) + CO(2) + 2-oxobutanoate <=> D-erythro-3-methylmalate(2-) + NAD(+) in the intracellular. (2R,3S)-3-methylmalate:NAD+ oxidoreductase (EC 1.1.1.85, 1.1.1.n5), encoded by Alvin_1606.
- H2O + citraconate(2-) <=> D-citramalate(2-) in the intracellular. (R)-2-Methylmalate hydro-lyase (EC 4.2.1.35), encoded by Alvin_1607 or Alvin_1608.
- H(+) + 2 pyruvate <=> CO(2) + 2-acetyllactate in the intracellular. pyruvate:pyruvate acetaldehydetransferase (decarboxylating) (EC 2.2.1.6, 4.1.3.18), encoded by Alvin_0948 or Alvin_0949 or MetaCyc_GCJK_963_MONOMER.
- CoA + itaconate(2-) + ATP <=> itaconyl-CoA(5-) + ADP + phosphate in the intracellular. Itaconate:CoA ligase (ADP-forming) (EC 6.2.1.5), encoded by Alvin_1505 or Alvin_1506.

Subsystem: C5-Branched dibasic acid metabolism